One subsystem of AAA028A23 (celawson87/reverseEcology), a genome-scale metabolic model of an organism or community that the file does not name: 8 reactions and 7 genes.
The model file names no subsystems; reactions are grouped by the subsystem or pathway that their identifiers have in BiGG, VMH, KEGG or MetaCyc, so a group may be only a fragment of its pathway.

- ATP + D-Ribose ⇌ ADP + ribose-5-phosphate in the cytosol. ATP:D-ribose 5-phosphotransferase (EC 2.7.1.15), encoded by AAA028A23_CDS_134.
- Glyceraldehyde3-phosphate + Sedoheptulose7-phosphate ⇌ ribose-5-phosphate + D-Xylulose5-phosphate in the cytosol. Sedoheptulose-7-phosphate:D-glyceraldehyde-3-phosphate (EC 2.2.1.1), encoded by AAA028A23_CDS_554.
- ATP + ribose-5-phosphate ⇌ AMP + PRPP in the cytosol. ATP:D-ribose-5-phosphate pyrophosphotransferase (EC 2.7.6.1), encoded by AAA028A23_CDS_270.
- ribose-5-phosphate ⇌ D-Ribulose5-phosphate in the cytosol. D-Ribose-5-phosphate ketol-isomerase (EC 5.3.1.6), encoded by AAA028A23_CDS_509.
- D-Ribulose5-phosphate ⇌ D-Xylulose5-phosphate in the cytosol. D-Ribulose-5-phosphate 3-epimerase (EC 5.1.3.1), encoded by AAA028A23_CDS_37.
- ADP + deoxyribose-5-phosphate ⇌ ATP + Thyminose in the cytosol. Deoxyribokinase (EC 2.7.1.15), encoded by AAA028A23_CDS_134.
- deoxyribose-5-phosphate ⇌ Acetaldehyde + Glyceraldehyde3-phosphate in the cytosol. 2-Deoxy-D-ribose-5-phosphate acetaldehyde-lyase (EC 4.1.2.4), encoded by AAA028A23_CDS_166.
- Glyceraldehyde3-phosphate + Sedoheptulose7-phosphate ⇌ D-fructose-6-phosphate + D-Erythrose4-phosphate in the cytosol. Sedoheptulose-7-phosphate:D-glyceraldehyde-3-phosphate (EC 2.2.1.2), encoded by AAA028A23_CDS_553.

Subsystem: Pentose phosphate pathway